A KEGG organism pathway
Organism: Ehrlichia chaffeensis West Paces (Prokaryotes > Bacteria > Alphaproteobacteria > Ehrlichia)
Projected from a reference pathway through KEGG orthologs, so not all of it need apply to this organism.

[Genes]
* ECHWP_0549: rrf2 family protein [K04487; EC 2.8.1.7]
* iscS (ECHWP_0550): cysteine desulfurase IscS [K04487; EC 2.8.1.7]
* trmU (ECHWP_0766): tRNA (5-methylaminomethyl-2-thiouridylate)-methyltransferase [K00566; EC 2.8.1.13]
* thiS (ECHWP_0168): thiamine biosynthesis protein ThiS [K03154]

Name of this pathway: Sulfur relay system - Ehrlichia chaffeensis West Paces
KEGG pathway echp04122
Class: Genetic Information Processing > Folding, sorting and degradation

Ubiquitin and ubiquitin-like proteins (Ubls) are signalling messengers that control many cellular functions, such as cell proliferation, apoptosis, and DNA repair. It is suggested that Ub-protein modification evolved from prokaryotic sulfurtransfer systems. Molybdenum cofactor (Moco) and thiamin are sulfur-containing cofactors whose biosynthesis includes a key sulfur transfer step that uses unique sulfur carrier proteins, MoaD and ThiS. Ubiquitin, MoaD, and ThiS are all structurally related proteins whose C-termini are activated through adenylation by homologous E1-like enzymes. s2T biosynthesis may share similar chemistry with Moco and thiamin synthesis. In Saccharomyces cerevisiae, Urm1 and Uba4 function as part of a ubl protein conjugation system, though they have sequence homology to bacterial sulfur-transfer enzymes and the ability to function in sulfur transfer.
